One subsystem of 2702.338 (emmamglass/Gardnerella_Pangenome), a genome-scale metabolic model of Gardnerella vaginalis: 3 reactions and 3 genes.
The model file names no subsystems; reactions are grouped by the subsystem or pathway that their identifiers have in BiGG, VMH, KEGG or MetaCyc, so a group may be only a fragment of its pathway.
Identifiers like lagg:B0E33_10030 are KEGG genes, often of other species, which seem to stand in for this genome's matching genes.

1. Acylamide aminohydrolase, EC 3.5.1.4
   Benzamide + H2O => Benzoate + NH3  (cytosol)
   Genes: lagg:B0E33_10030 or vei:Veis_0353

2. nitrosobenzene:NADP+ oxidoreductase, EC 1.7.1.-
   Nitrobenzol + NADPH + H+ <=> Nitrosobenzene + H2O + NADP  (cytosol)
   Genes: ag:AAK26512

3. hydroxylaminobenzene:NADP+ oxidoreductase, EC 1.7.1.-
   NADPH + H+ + Nitrosobenzene <=> N-Hydroxyarylamine + NADP  (cytosol)
   Genes: ag:AAK26512

Genes: lagg:B0E33_10030, vei:Veis_0353, ag:AAK26512

Subsystem: Aminobenzoate degradation